One subsystem of bin16.mdl (vicru93/Community-scale-metabolic-modelling-in-AD), a genome-scale metabolic model of an organism or community that the file does not name: 53 reactions and 43 genes.
The model file names no subsystems; reactions are grouped by the subsystem or pathway that their identifiers have in BiGG, VMH, KEGG or MetaCyc, so a group may be only a fragment of its pathway.

reaction | equation | compartment | EC | gene rule | PMID
ATP:CMP phosphotransferase | ATP + CMP + H+ <-> ADP + CDP | cytosol | 2.7.4.25, 2.7.4.14 | bin16_IDBA_re-assembly_contigs.fa_assembly.RAST.CDS.50 and bin16_IDBA_re-assembly_contigs.fa_assembly.RAST.CDS.50_mRNA | -
ATP:CDP phosphotransferase | ATP + CDP <-> ADP + CTP | cytosol | 2.7.4.6 | bin16_IDBA_re-assembly_contigs.fa_assembly.RAST.CDS.116_mRNA and bin16_IDBA_re-assembly_contigs.fa_assembly.RAST.CDS.116 | -
CTP diphosphohydrolase (diphosphate-forming) | H2O + CTP -> PPi + CMP + 2 H+ | cytosol | 3.6.1.8, 3.6.1.-, 3.6.1.65 | bin16_IDBA_re-assembly_contigs.fa_assembly.RAST.CDS.840_mRNA and bin16_IDBA_re-assembly_contigs.fa_assembly.RAST.CDS.840 | -
2'-Deoxycytidine diphosphate:oxidized-thioredoxin 2'-oxidoreductase | CDP + trdrd -> H2O + dCDP + trdox | cytosol | 1.17.4.1 | - | -
ATP:dCDP phosphotransferase | ATP + dCDP <-> ADP + dCTP | cytosol | 2.7.4.6 | bin16_IDBA_re-assembly_contigs.fa_assembly.RAST.CDS.116_mRNA and bin16_IDBA_re-assembly_contigs.fa_assembly.RAST.CDS.116 | -
dCTP:cytidine 5'-phosphotransferase | dCTP + Cytidine <-> CMP + H+ + dCDP | cytosol | 2.7.1.48 | bin16_IDBA_re-assembly_contigs.fa_assembly.RAST.CDS.2416_mRNA and bin16_IDBA_re-assembly_contigs.fa_assembly.RAST.CDS.2416 | -
ATP:dCMP phosphotransferase | ATP + H+ + dCMP <-> ADP + dCDP | cytosol | 2.7.4.25, 2.7.4.14 | bin16_IDBA_re-assembly_contigs.fa_assembly.RAST.CDS.50 and bin16_IDBA_re-assembly_contigs.fa_assembly.RAST.CDS.50_mRNA | -
dCTP:uridine 5'-phosphotransferase | Uridine + dCTP <-> H+ + UMP + dCDP | cytosol | 2.7.1.48 | bin16_IDBA_re-assembly_contigs.fa_assembly.RAST.CDS.2416_mRNA and bin16_IDBA_re-assembly_contigs.fa_assembly.RAST.CDS.2416 | -
dATP:uridine 5'-phosphotransferase | dATP + Uridine <-> H+ + UMP + dADP | cytosol | 2.7.1.48 | bin16_IDBA_re-assembly_contigs.fa_assembly.RAST.CDS.2416_mRNA and bin16_IDBA_re-assembly_contigs.fa_assembly.RAST.CDS.2416 | -
Uridine 5'-monophosphate phosphohydrolase | H2O + UMP -> Phosphate + Uridine | cytosol | 3.1.3.5 | (bin16_IDBA_re-assembly_contigs.fa_assembly.RAST.CDS.1670_mRNA and bin16_IDBA_re-assembly_contigs.fa_assembly.RAST.CDS.1670) or (bin16_IDBA_re-assembly_contigs.fa_assembly.RAST.CDS.2189_mRNA and bin16_IDBA_re-assembly_contigs.fa_assembly.RAST.CDS.2189) | -
dTTP:uridine 5'-phosphotransferase | Uridine + TTP -> H+ + UMP + dTDP | cytosol | 2.7.1.48 | bin16_IDBA_re-assembly_contigs.fa_assembly.RAST.CDS.2416_mRNA and bin16_IDBA_re-assembly_contigs.fa_assembly.RAST.CDS.2416 | -
dGTP:uridine 5'-phosphotransferase | dGTP + Uridine <-> H+ + UMP + dGDP | cytosol | 2.7.1.48 | bin16_IDBA_re-assembly_contigs.fa_assembly.RAST.CDS.2416_mRNA and bin16_IDBA_re-assembly_contigs.fa_assembly.RAST.CDS.2416 | -
ATP:UMP phosphotransferase | ATP + H+ + UMP <-> ADP + UDP | cytosol | 2.7.4.4, 2.7.4.14, 2.7.4.22 | bin16_IDBA_re-assembly_contigs.fa_assembly.RAST.CDS.299 | -
dUTP:uridine 5'-phosphotransferase | Uridine + dUTP <-> H+ + UMP + dUDP | cytosol | 2.7.1.48 | bin16_IDBA_re-assembly_contigs.fa_assembly.RAST.CDS.2416_mRNA and bin16_IDBA_re-assembly_contigs.fa_assembly.RAST.CDS.2416 | -
ITP:uridine 5'-phosphotransferase | ITP + Uridine <-> H+ + IDP + UMP | cytosol | 2.7.1.48 | bin16_IDBA_re-assembly_contigs.fa_assembly.RAST.CDS.2416_mRNA and bin16_IDBA_re-assembly_contigs.fa_assembly.RAST.CDS.2416 | -
ITP:cytidine 5'-phosphotransferase | ITP + Cytidine <-> CMP + H+ + IDP | cytosol | 2.7.1.48 | bin16_IDBA_re-assembly_contigs.fa_assembly.RAST.CDS.2416_mRNA and bin16_IDBA_re-assembly_contigs.fa_assembly.RAST.CDS.2416 | -
dUTP:cytidine 5'-phosphotransferase | dUTP + Cytidine <-> CMP + H+ + dUDP | cytosol | 2.7.1.48 | bin16_IDBA_re-assembly_contigs.fa_assembly.RAST.CDS.2416_mRNA and bin16_IDBA_re-assembly_contigs.fa_assembly.RAST.CDS.2416 | -
ATP:dUDP phosphotransferase | ATP + dUDP <-> ADP + dUTP | cytosol | 2.7.4.6 | bin16_IDBA_re-assembly_contigs.fa_assembly.RAST.CDS.116_mRNA and bin16_IDBA_re-assembly_contigs.fa_assembly.RAST.CDS.116 | -
ATP:dUMP phosphotransferase | ATP + H+ + dUMP <-> ADP + dUDP | cytosol | 2.7.4.4, 2.7.4.9 | bin16_IDBA_re-assembly_contigs.fa_assembly.RAST.CDS.571_mRNA and bin16_IDBA_re-assembly_contigs.fa_assembly.RAST.CDS.571 | -
dGTP:cytidine 5'-phosphotransferase | dGTP + Cytidine <-> CMP + H+ + dGDP | cytosol | 2.7.1.48 | bin16_IDBA_re-assembly_contigs.fa_assembly.RAST.CDS.2416_mRNA and bin16_IDBA_re-assembly_contigs.fa_assembly.RAST.CDS.2416 | -
ATP:dTDP phosphotransferase | ATP + dTDP <-> ADP + TTP | cytosol | 2.7.4.6 | bin16_IDBA_re-assembly_contigs.fa_assembly.RAST.CDS.116_mRNA and bin16_IDBA_re-assembly_contigs.fa_assembly.RAST.CDS.116 | -
dTTP:cytidine 5'-phosphotransferase | TTP + Cytidine -> CMP + H+ + dTDP | cytosol | 2.7.1.48 | bin16_IDBA_re-assembly_contigs.fa_assembly.RAST.CDS.2416_mRNA and bin16_IDBA_re-assembly_contigs.fa_assembly.RAST.CDS.2416 | -
ATP:dTMP phosphotransferase | ATP + H+ + dTMP <-> ADP + dTDP | cytosol | 2.7.4.12, 2.7.4.13, 2.7.4.9 | bin16_IDBA_re-assembly_contigs.fa_assembly.RAST.CDS.571_mRNA and bin16_IDBA_re-assembly_contigs.fa_assembly.RAST.CDS.571 | -
UTP:uridine 5'-phosphotransferase | UTP + Uridine -> UDP + H+ + UMP | cytosol | 2.7.1.48 | bin16_IDBA_re-assembly_contigs.fa_assembly.RAST.CDS.2416_mRNA and bin16_IDBA_re-assembly_contigs.fa_assembly.RAST.CDS.2416 | -
Uridine:phosphate alpha-D-ribosyltransferase | Phosphate + Uridine <-> Uracil + Ribose 1-phosphate | cytosol | 2.4.2.2, 2.4.2.3 | bin16_IDBA_re-assembly_contigs.fa_assembly.RAST.CDS.613_mRNA and bin16_IDBA_re-assembly_contigs.fa_assembly.RAST.CDS.613 | -
uracil hydro-lyase (adding D-ribose 5-phosphate;pseudouridine-5'-phosphate-forming) | Uracil + ribose-5-phosphate -> H2O + Pseudouridine 5'-phosphate | cytosol | 3.2.-.-, 4.2.1.70 | bin16_IDBA_re-assembly_contigs.fa_assembly.RAST.CDS.399_mRNA and bin16_IDBA_re-assembly_contigs.fa_assembly.RAST.CDS.399 | -
UMP:diphosphate phospho-alpha-D-ribosyltransferase | Uracil + PRPP -> PPi + H+ + UMP | cytosol | 2.4.2.9 | bin16_IDBA_re-assembly_contigs.fa_assembly.RAST.CDS.1115 and bin16_IDBA_re-assembly_contigs.fa_assembly.RAST.CDS.1115_mRNA and bin16_IDBA_re-assembly_contigs.fa_assembly.RAST.CDS.1321 and bin16_IDBA_re-assembly_contigs.fa_assembly.RAST.CDS.1321_mRNA | -
deoxyuridine:orthophosphate 2-deoxy-D-ribosyltransferase | Phosphate + Deoxyuridine <-> Uracil + deoxyribose-1-phosphate | cytosol | 2.4.2.4, 2.4.2.23, 2.4.2.1, 2.4.2.3 | bin16_IDBA_re-assembly_contigs.fa_assembly.RAST.CDS.621 and bin16_IDBA_re-assembly_contigs.fa_assembly.RAST.CDS.621_mRNA | -
GTP:uridine 5'-phosphotransferase | GTP + Uridine -> GDP + H+ + UMP | cytosol | 2.7.1.48 | bin16_IDBA_re-assembly_contigs.fa_assembly.RAST.CDS.2416_mRNA and bin16_IDBA_re-assembly_contigs.fa_assembly.RAST.CDS.2416 | -
ATP:uridine 5'-phosphotransferase | ATP + Uridine -> ADP + H+ + UMP | cytosol | 2.7.1.48 | bin16_IDBA_re-assembly_contigs.fa_assembly.RAST.CDS.2416_mRNA and bin16_IDBA_re-assembly_contigs.fa_assembly.RAST.CDS.2416 | -
dATP:cytidine 5'-phosphotransferase | dATP + Cytidine <-> CMP + H+ + dADP | cytosol | 2.7.1.48 | bin16_IDBA_re-assembly_contigs.fa_assembly.RAST.CDS.2416_mRNA and bin16_IDBA_re-assembly_contigs.fa_assembly.RAST.CDS.2416 | -
ATP:2'-deoxy-5-hydroxymethylcytidine-5'-diphosphate phosphotransferase | ATP + 2'-Deoxy-5-hydroxymethylcytidine-5'-diphosphate -> ADP + 2'-Deoxy-5-hydroxymethylcytidine-5'-triphosphate | cytosol | 2.7.4.6 | bin16_IDBA_re-assembly_contigs.fa_assembly.RAST.CDS.116_mRNA and bin16_IDBA_re-assembly_contigs.fa_assembly.RAST.CDS.116 | -
2'-Deoxycytidine 5'-monophosphate phosphohydrolase | H2O + dCMP -> Phosphate + Deoxycytidine | cytosol | 3.1.3.5, 3.1.3.- | (bin16_IDBA_re-assembly_contigs.fa_assembly.RAST.CDS.1670_mRNA and bin16_IDBA_re-assembly_contigs.fa_assembly.RAST.CDS.1670) or (bin16_IDBA_re-assembly_contigs.fa_assembly.RAST.CDS.2189_mRNA and bin16_IDBA_re-assembly_contigs.fa_assembly.RAST.CDS.2189) | -
Deoxycytidine aminohydrolase | H2O + H+ + Deoxycytidine -> NH3 + Deoxyuridine | cytosol | 3.5.4.5, 3.5.4.14 | bin16_IDBA_re-assembly_contigs.fa_assembly.RAST.CDS.2104_mRNA and bin16_IDBA_re-assembly_contigs.fa_assembly.RAST.CDS.977 and bin16_IDBA_re-assembly_contigs.fa_assembly.RAST.CDS.2104 and bin16_IDBA_re-assembly_contigs.fa_assembly.RAST.CDS.977_mRNA | -
ATP:deoxyuridine 5'-phosphotransferase | ATP + Deoxyuridine -> ADP + H+ + dUMP | cytosol | 2.7.1.21 | bin16_IDBA_re-assembly_contigs.fa_assembly.RAST.CDS.906 and bin16_IDBA_re-assembly_contigs.fa_assembly.RAST.CDS.906_mRNA | -
2'-Deoxyuridine 5'-monophosphate phosphohydrolase | H2O + dUMP -> Phosphate + Deoxyuridine | cytosol | 3.1.3.5 | (bin16_IDBA_re-assembly_contigs.fa_assembly.RAST.CDS.1670_mRNA and bin16_IDBA_re-assembly_contigs.fa_assembly.RAST.CDS.1670) or (bin16_IDBA_re-assembly_contigs.fa_assembly.RAST.CDS.2189_mRNA and bin16_IDBA_re-assembly_contigs.fa_assembly.RAST.CDS.2189) | -
5,10-methylenetetrahydrofolate,NADPH:dUMP C-methyltransferase | 5-10-Methylenetetrahydrofolate + dUMP + FADH2 -> FAD + H+ + Tetrahydrofolate + dTMP | cytosol | 2.1.1.148 | - | -
Thymidylate 5'-phosphohydrolase | H2O + dTMP -> Phosphate + Thymidine | cytosol | 3.1.3.35, 3.1.3.5 | (bin16_IDBA_re-assembly_contigs.fa_assembly.RAST.CDS.1670_mRNA and bin16_IDBA_re-assembly_contigs.fa_assembly.RAST.CDS.1670) or (bin16_IDBA_re-assembly_contigs.fa_assembly.RAST.CDS.2189_mRNA and bin16_IDBA_re-assembly_contigs.fa_assembly.RAST.CDS.2189) | -
ATP:thymidine 5'-phosphotransferase | ATP + Thymidine -> ADP + H+ + dTMP | cytosol | 2.7.1.21 | bin16_IDBA_re-assembly_contigs.fa_assembly.RAST.CDS.906 and bin16_IDBA_re-assembly_contigs.fa_assembly.RAST.CDS.906_mRNA | -
(S)-Dihydroorotate amidohydrolase | H2O + S-Dihydroorotate <-> H+ + N-Carbamoyl-L-aspartate | cytosol | 3.5.2.3 | bin16_IDBA_re-assembly_contigs.fa_assembly.RAST.CDS.518 and bin16_IDBA_re-assembly_contigs.fa_assembly.RAST.CDS.518_mRNA | -
ATP:pseudouridine 5'-phosphotransferase | ATP + Pseudouridine -> ADP + H+ + Pseudouridine 5'-phosphate | cytosol | 2.7.1.83 | bin16_IDBA_re-assembly_contigs.fa_assembly.RAST.CDS.400_mRNA and bin16_IDBA_re-assembly_contigs.fa_assembly.RAST.CDS.400 | -
Cytidine-5'-monophosphate phosphohydrolase | H2O + CMP -> Phosphate + Cytidine | cytosol | 3.1.3.91, 3.1.3.5 | (bin16_IDBA_re-assembly_contigs.fa_assembly.RAST.CDS.1670_mRNA and bin16_IDBA_re-assembly_contigs.fa_assembly.RAST.CDS.1670) or (bin16_IDBA_re-assembly_contigs.fa_assembly.RAST.CDS.2189_mRNA and bin16_IDBA_re-assembly_contigs.fa_assembly.RAST.CDS.2189) | -
GTP:cytidine 5'-phosphotransferase | GTP + Cytidine -> GDP + CMP + H+ | cytosol | 2.7.1.-, 2.7.1.48 | bin16_IDBA_re-assembly_contigs.fa_assembly.RAST.CDS.2416_mRNA and bin16_IDBA_re-assembly_contigs.fa_assembly.RAST.CDS.2416 | -
ATP:cytidine 5'-phosphotransferase | ATP + Cytidine -> ADP + CMP + H+ | cytosol | 2.7.1.-, 2.7.1.48, 2.7.1.213 | bin16_IDBA_re-assembly_contigs.fa_assembly.RAST.CDS.2416_mRNA and bin16_IDBA_re-assembly_contigs.fa_assembly.RAST.CDS.2416 | -
UTP:cytidine 5'-phosphotransferase | UTP + Cytidine -> UDP + CMP + H+ | cytosol | 2.7.1.48 | bin16_IDBA_re-assembly_contigs.fa_assembly.RAST.CDS.2416_mRNA and bin16_IDBA_re-assembly_contigs.fa_assembly.RAST.CDS.2416 | -
Cytidine aminohydrolase | H2O + H+ + Cytidine -> NH3 + Uridine | cytosol | 3.5.4.5 | bin16_IDBA_re-assembly_contigs.fa_assembly.RAST.CDS.2104_mRNA and bin16_IDBA_re-assembly_contigs.fa_assembly.RAST.CDS.977 and bin16_IDBA_re-assembly_contigs.fa_assembly.RAST.CDS.2104 and bin16_IDBA_re-assembly_contigs.fa_assembly.RAST.CDS.977_mRNA | -
(S)-dihydroorotate:NAD+ oxidoreductase | NAD + S-Dihydroorotate <-> NADH + H+ + Orotate | cytosol | 1.3.3.2, 1.3.1.14 | (bin16_IDBA_re-assembly_contigs.fa_assembly.RAST.CDS.734 and bin16_IDBA_re-assembly_contigs.fa_assembly.RAST.CDS.734_mRNA) or (bin16_IDBA_re-assembly_contigs.fa_assembly.RAST.CDS.733_mRNA and bin16_IDBA_re-assembly_contigs.fa_assembly.RAST.CDS.733) | -
Orotidine-5'-phosphate:diphosphate phospho-alpha-D-ribosyl-transferase | PRPP + Orotate -> PPi + H+ + Orotidylic acid | cytosol | 2.4.2.10 | bin16_IDBA_re-assembly_contigs.fa_assembly.RAST.CDS.732_mRNA and bin16_IDBA_re-assembly_contigs.fa_assembly.RAST.CDS.732 | -
orotidine-5'-phosphate carboxy-lyase (UMP-forming) | H+ + Orotidylic acid -> CO2 + UMP | cytosol | 4.1.1.23 | bin16_IDBA_re-assembly_contigs.fa_assembly.RAST.CDS.291 and bin16_IDBA_re-assembly_contigs.fa_assembly.RAST.CDS.291_mRNA | -
ATP:UDP phosphotransferase | ATP + UDP <-> ADP + UTP | cytosol | 2.7.4.6 | bin16_IDBA_re-assembly_contigs.fa_assembly.RAST.CDS.116_mRNA and bin16_IDBA_re-assembly_contigs.fa_assembly.RAST.CDS.116 | -
Uridine triphosphate pyrophosphohydrolase | H2O + UTP -> PPi + 2 H+ + UMP | cytosol | 3.6.1.8, 3.6.1.19 | bin16_IDBA_re-assembly_contigs.fa_assembly.RAST.CDS.840_mRNA and bin16_IDBA_re-assembly_contigs.fa_assembly.RAST.CDS.840 | -
UTP:ammonia ligase(ADP-forming) | ATP + NH3 + UTP -> ADP + Phosphate + CTP + 2 H+ | cytosol | 6.3.4.2 | - | -
Carbamoyl-phosphate:L-aspartate carbamoyltransferase | L-Aspartate + Carbamoylphosphate -> Phosphate + H+ + N-Carbamoyl-L-aspartate | cytosol | 2.1.3.2 | - | -

Genes: bin16_IDBA_re-assembly_contigs.fa_assembly.RAST.CDS.50, bin16_IDBA_re-assembly_contigs.fa_assembly.RAST.CDS.50_mRNA, bin16_IDBA_re-assembly_contigs.fa_assembly.RAST.CDS.116_mRNA, bin16_IDBA_re-assembly_contigs.fa_assembly.RAST.CDS.116, bin16_IDBA_re-assembly_contigs.fa_assembly.RAST.CDS.2416_mRNA, bin16_IDBA_re-assembly_contigs.fa_assembly.RAST.CDS.2416, bin16_IDBA_re-assembly_contigs.fa_assembly.RAST.CDS.1670_mRNA, bin16_IDBA_re-assembly_contigs.fa_assembly.RAST.CDS.1670, bin16_IDBA_re-assembly_contigs.fa_assembly.RAST.CDS.2189_mRNA, bin16_IDBA_re-assembly_contigs.fa_assembly.RAST.CDS.2189, bin16_IDBA_re-assembly_contigs.fa_assembly.RAST.CDS.291, bin16_IDBA_re-assembly_contigs.fa_assembly.RAST.CDS.291_mRNA, bin16_IDBA_re-assembly_contigs.fa_assembly.RAST.CDS.732_mRNA, bin16_IDBA_re-assembly_contigs.fa_assembly.RAST.CDS.732, bin16_IDBA_re-assembly_contigs.fa_assembly.RAST.CDS.518, bin16_IDBA_re-assembly_contigs.fa_assembly.RAST.CDS.518_mRNA, bin16_IDBA_re-assembly_contigs.fa_assembly.RAST.CDS.840_mRNA, bin16_IDBA_re-assembly_contigs.fa_assembly.RAST.CDS.840, bin16_IDBA_re-assembly_contigs.fa_assembly.RAST.CDS.400_mRNA, bin16_IDBA_re-assembly_contigs.fa_assembly.RAST.CDS.400, bin16_IDBA_re-assembly_contigs.fa_assembly.RAST.CDS.906, bin16_IDBA_re-assembly_contigs.fa_assembly.RAST.CDS.906_mRNA, bin16_IDBA_re-assembly_contigs.fa_assembly.RAST.CDS.399_mRNA, bin16_IDBA_re-assembly_contigs.fa_assembly.RAST.CDS.399, bin16_IDBA_re-assembly_contigs.fa_assembly.RAST.CDS.1115, bin16_IDBA_re-assembly_contigs.fa_assembly.RAST.CDS.1115_mRNA, bin16_IDBA_re-assembly_contigs.fa_assembly.RAST.CDS.1321, bin16_IDBA_re-assembly_contigs.fa_assembly.RAST.CDS.1321_mRNA, bin16_IDBA_re-assembly_contigs.fa_assembly.RAST.CDS.613_mRNA, bin16_IDBA_re-assembly_contigs.fa_assembly.RAST.CDS.613, bin16_IDBA_re-assembly_contigs.fa_assembly.RAST.CDS.734, bin16_IDBA_re-assembly_contigs.fa_assembly.RAST.CDS.734_mRNA, bin16_IDBA_re-assembly_contigs.fa_assembly.RAST.CDS.733_mRNA, bin16_IDBA_re-assembly_contigs.fa_assembly.RAST.CDS.733, bin16_IDBA_re-assembly_contigs.fa_assembly.RAST.CDS.571_mRNA, bin16_IDBA_re-assembly_contigs.fa_assembly.RAST.CDS.571, bin16_IDBA_re-assembly_contigs.fa_assembly.RAST.CDS.2104_mRNA, bin16_IDBA_re-assembly_contigs.fa_assembly.RAST.CDS.977, bin16_IDBA_re-assembly_contigs.fa_assembly.RAST.CDS.2104, bin16_IDBA_re-assembly_contigs.fa_assembly.RAST.CDS.977_mRNA, bin16_IDBA_re-assembly_contigs.fa_assembly.RAST.CDS.299, bin16_IDBA_re-assembly_contigs.fa_assembly.RAST.CDS.621, bin16_IDBA_re-assembly_contigs.fa_assembly.RAST.CDS.621_mRNA

Subsystem: Pyrimidine metabolism